One subsystem of AGORA2 Escherichia coli EC1865, a genome-scale metabolic model of Escherichia coli EC1865, version 2.01: 38 reactions and 67 genes.

reaction | equation | compartment | EC | gene rule | PMID
6-phospho-beta-glucosidase | H2O + Salicin 6-phosphate → 2-(Hydroxymethyl)phenol + D-Glucose 6-phosphate | cytosol | 3.2.1.86 | WP_001375550.1 or WP_000012618.1 or WP_000643238.1 or WP_000110313.1 or BD95_RS26040 or BD95_RS12350 or WP_000078722.1 or BD95_RS21460 | -
alpha-D-Glucose 6-phosphate ketol-isomerase | D-Glucose 6-phosphate ⇌ beta-D-glucose 6-phosphate | cytosol | 5.3.1.9 | WP_000790012.1 or BD95_RS27810 | -
beta-D-Glucose 6-phosphate ketol-isomerase | beta-D-glucose 6-phosphate ⇌ D-Fructose 6-phosphate | cytosol | 5.3.1.9 | WP_000790012.1 or BD95_RS27810 | -
Phosphofructokinase | ATP + D-Fructose 6-phosphate → ADP + D-Fructose 1,6-bisphosphate + H+ | cytosol | 2.7.1.11 | 1005550.3.2404_23.peg or 1005550.3.4957_22.peg | -
Fructose-Bisphosphate Aldolase | D-Fructose 1,6-bisphosphate ⇌ Dihydroxyacetone phosphate + Glyceraldehyde 3-phosphate | cytosol | 4.1.2.13 | 1005550.3.2890_4.peg or 1005550.3.3879_5.peg | -
Triose-Phosphate Isomerase | Dihydroxyacetone phosphate ⇌ Glyceraldehyde 3-phosphate | cytosol | 5.3.1.1 | 1005550.3.4960_45.peg | -
Glyceraldehyde-3-Phosphate Dehydrogenase | Glyceraldehyde 3-phosphate + NAD+ + phosphate ⇌ 3-Phospho-D-glyceroyl phosphate + H+ + NADH | cytosol | 1.2.1.12, 1.2.1.59 | 1005550.3.2025_11.peg | -
Acylphosphatase | 3-Phospho-D-glyceroyl phosphate + H2O → 3-Phospho-D-glycerate + H+ + phosphate | cytosol | 3.6.1.7 | BD95_RS07280 | -
Phosphoglycerate Kinase | 3-Phospho-D-glycerate + ATP ⇌ 3-Phospho-D-glyceroyl phosphate + ADP | cytosol | 2.7.2.3 | 1005550.3.3880_30.peg | -
Diphosphoglyceromutase | 3-Phospho-D-glyceroyl phosphate ⇌ 2,3-bisphosphonato-D-glycerate(5-) + H+ | cytosol | 5.4.2.4 | BD95_RS16175 | -
Phosphoglycerate Mutase | D-Glycerate 2-phosphate ⇌ 3-Phospho-D-glycerate | cytosol | 5.4.2.1, 5.4.2.11, 5.4.2.12 | 1005550.3.1041_33.peg or 1005550.3.5532_33.peg | -
Fructose-Bisphosphatase | D-Fructose 1,6-bisphosphate + H2O → D-Fructose 6-phosphate + phosphate | cytosol | 3.1.3.11 | 1005550.3.3889_10.peg or 1005550.3.4966_10.peg or 1005550.3.5379_8.peg | -
Glucose-6-Phosphate Isomerase | D-Glucose 6-phosphate ⇌ D-Fructose 6-phosphate | cytosol | 5.3.1.9 | 1005550.3.5100_27.peg | -
phosphoglucomutase | beta D-Glucose 1-phosphate ⇌ beta-D-glucose 6-phosphate | cytosol | 5.4.2.2 | (BD95_RS11340 or WP_000775799.1) or (BD95_RS11340 or WP_000775799.1) | -
Phosphoglucomutase | D-Glucose 1-phosphate ⇌ D-Glucose 6-phosphate | cytosol | 5.4.2.2, 5.4.2.5, 5.4.2.8 | BD95_RS05615 or (WP_000775799.1 or BD95_RS11340) | -
Salicin 6 phosphate glucohydrolase | H2O + Salicin 6-phosphate → 2-(Hydroxymethyl)phenol + beta-D-glucose 6-phosphate | cytosol | 3.2.1.86 | BD95_RS20365 or (BD95_RS21460 or WP_000078722.1 or BD95_RS12350 or BD95_RS26040 or WP_000110313.1 or WP_000643238.1 or WP_000012618.1 or WP_001375550.1) or (WP_000012618.1 or WP_001375550.1 or WP_000643238.1 or BD95_RS12350 or BD95_RS26040 or WP_000110313.1 or BD95_RS21460 or WP_000078722.1) | -
Arbutin 6-phosphate glucohydrolase | Arbutin 6-phosphate + H2O → D-Glucose 6-phosphate + Hydroquinone | cytosol | 3.2.1.86 | BD95_RS21460 or WP_000078722.1 or BD95_RS12350 or BD95_RS26040 or WP_000110313.1 or WP_000643238.1 or WP_000012618.1 or WP_001375550.1 | -
Arbutin 6-phosphate glucohydrolase | Arbutin 6-phosphate + H2O → beta-D-glucose 6-phosphate + Hydroquinone | cytosol | 3.2.1.86 | BD95_RS20365 or (BD95_RS21460 or WP_000078722.1 or BD95_RS12350 or BD95_RS26040 or WP_000110313.1 or WP_000643238.1 or WP_000012618.1 or WP_001375550.1) or (WP_000012618.1 or WP_001375550.1 or WP_000643238.1 or BD95_RS12350 or BD95_RS26040 or WP_000110313.1 or BD95_RS21460 or WP_000078722.1) | -
alpha-D-Hexose 1-phosphate 1,6-phosphomutase | alpha-D-Hexose 1-phosphate ⇌ alpha-D-Hexose 6-phosphate | cytosol | - | WP_000775799.1 or BD95_RS11340 | -
alcohol dehydrogenase (ethanol) | Ethanol + NAD+ ⇌ Acetaldehyde + H+ + NADH | cytosol | 1.1.1.1, 1.1.1.71 | (BD95_RS03800 or BD95_RS10280 or BD95_RS29340 or BD95_RS12050 or BD95_RS25240 or WP_000737339.1 or WP_000700816.1) or (BD95_RS03800 or BD95_RS12050 or BD95_RS29340 or BD95_RS10280 or WP_000700816.1 or BD95_RS25240 or WP_000737339.1) | -
Aldehyde Dehydrogenase (Acetaldehyde, NAD) | Acetaldehyde + H2O + NAD+ → Acetate + 2 H+ + NADH | cytosol | 1.2.1.3, 1.2.1.5 | WP_000153502.1 or WP_001075711.1 or WP_000183978.1 or WP_000115913.1 | -
Acetyl Coenzyme A Synthetase | Acetate + ATP + CoA → Acetyl-CoA + AMP + Diphosphate | cytosol | 6.2.1.1 | WP_000078239.1 or BD95_RS28060 | -
pyruvate dehydrogenase (dihydrolipoamide) reversible | S-Acetyldihydrolipoamide + CoA ⇌ Acetyl-CoA + dihydrolipoamide | cytosol | 2.3.1.12 | BD95_RS02485 | -
pyruvate dehydrogenase (dihydrolipoamide dehydrogenase) | dihydrolipoamide + NAD+ → H+ + lipoamide + NADH | cytosol | 1.8.1.4 | BD95_RS02490 or BD95_RS02490 or BD95_RS03670 | -
aldehyde dehydrogenase D glyceraldehyde NAD | D-Glyceraldehyde + H2O + NAD+ → D-glycerate + 2 H+ + NADH | cytosol | - | WP_000183978.1 or WP_000115913.1 or WP_000153502.1 or WP_001075711.1 | -
6-phospho-beta-glucosidase | 6-Phospho-beta-D-glucosyl-(1,4)-D-glucose + H2O → D-Glucose 6-phosphate + D-glucose | cytosol | 3.2.1.86 | (BD95_RS21460 or WP_000078722.1 or BD95_RS12350 or WP_000110313.1 or BD95_RS26040 or WP_000643238.1 or WP_001375550.1 or WP_000012618.1) or (WP_000012618.1 or WP_001375550.1 or WP_000643238.1 or BD95_RS26040 or WP_000110313.1 or BD95_RS12350 or WP_000078722.1 or BD95_RS21460) | -
aldose 1-epimerase (glucose), reversible | beta D-glucose ⇌ D-glucose | cytosol | 5.1.3.3 | (WP_001167553.1 or BD95_RS06040) or BD95_RS06055 | -
Hexokinase (D-Glucose:ATP) | ATP + D-glucose → ADP + D-Glucose 6-phosphate + H+ | cytosol | 2.7.1.1, 2.7.1.2 | BD95_RS18485 or WP_000170349.1 | -
Enolase | D-Glycerate 2-phosphate ⇌ H2O + Phosphoenolpyruvate | cytosol | 4.2.1.11 | 1005550.3.3707_3.peg | -
Pyruvate Kinase | ADP + H+ + Phosphoenolpyruvate → ATP + Pyruvate | cytosol | 2.7.1.40 | 1005550.3.2338_36.peg or 1005550.3.2540_36.peg | -
L-Lactate Dehydrogenase | L-lactate + NAD+ ⇌ H+ + NADH + Pyruvate | cytosol | 1.1.1.27 | BD95_RS25370 or BD95_RS25370 | -
phosphoenolpyruvate synthase | ATP + H2O + Pyruvate → AMP + 2 H+ + Phosphoenolpyruvate + phosphate | cytosol | 2.7.9.2 | BD95_RS13605 or WP_000069375.1 | -
fructose-1-phosphate kinase | ATP + D-Fructose 1-phosphate → ADP + D-Fructose 1,6-bisphosphate + H+ | cytosol | 2.7.1.56 | (unknown gene and (BD95_RS17010 or WP_000091263.1)) or (BD95_RS06045 or WP_000053446.1) | -
Glucose-1-phosphatase, irreversible | D-Glucose 1-phosphate + H2O → D-glucose + phosphate | cytosol | - | BD95_RS07820 or BD95_RS01515 | -
glucose-1-phosphate adenylyltransferase | ATP + D-Glucose 1-phosphate + H+ → ADP alpha-D-glucoside(2-) + Diphosphate | cytosol | 2.7.7.27 | unknown gene and (BD95_RS24360 or WP_000253975.1) | -
ATPD-glucose 6-phosphotransferase | ATP + beta D-glucose → ADP + beta-D-glucose 6-phosphate + H+ | cytosol | 2.7.1.1 | BD95_RS18485 or WP_000170349.1 | -
3-Phospho-D-erythronate hydro-lyase | 3-Phospho-D-erythronate ⇌ H2O + Phosphoenol-4-deoxy-3-tetrulosonate | cytosol | - | WP_001255609.1 or BD95_RS17610 | -
Phosphofructokinase | ATP + D-Tagatose 6-phosphate → ADP + H+ + D-Tagatose 1,6-biphosphate | cytosol | 2.7.1.11 | ((WP_000091263.1 or BD95_RS17010) and unknown gene) or BD95_RS27065 or (WP_000053446.1 or BD95_RS06045) | -

Genes: WP_001375550.1, WP_000012618.1, WP_000643238.1, WP_000110313.1, BD95_RS26040, BD95_RS12350, WP_000078722.1, BD95_RS21460, BD95_RS20365, WP_000078239.1, BD95_RS28060, BD95_RS07280, WP_000775799.1, BD95_RS11340, BD95_RS03800, BD95_RS10280, BD95_RS29340, BD95_RS12050, BD95_RS25240, WP_000737339.1, WP_000700816.1, WP_000153502.1, WP_001075711.1, WP_000183978.1, WP_000115913.1, BD95_RS16175, 1005550.3.3707_3.peg, 1005550.3.2890_4.peg, 1005550.3.3879_5.peg, 1005550.3.3889_10.peg, 1005550.3.4966_10.peg, 1005550.3.5379_8.peg, BD95_RS17010, WP_000091263.1, BD95_RS06045, WP_000053446.1, BD95_RS07820, BD95_RS01515, WP_000790012.1, BD95_RS27810, WP_001167553.1, BD95_RS06040, BD95_RS06055, 1005550.3.2025_11.peg, BD95_RS24360, WP_000253975.1, BD95_RS18485, WP_000170349.1, BD95_RS25370, BD95_RS02485, BD95_RS02490, BD95_RS03670, WP_001255609.1, BD95_RS17610, 1005550.3.2404_23.peg, 1005550.3.4957_22.peg, BD95_RS27065, 1005550.3.5100_27.peg, 1005550.3.3880_30.peg, 1005550.3.1041_33.peg, 1005550.3.5532_33.peg, BD95_RS05615, BD95_RS13605, WP_000069375.1, 1005550.3.2338_36.peg, 1005550.3.2540_36.peg, 1005550.3.4960_45.peg

Subsystem: Glycolysis/gluconeogenesis